One subsystem of gapfilled_cpd11462_c0 (C-CoMP-STC/GEM-mit1002), a genome-scale metabolic model of an organism or community that the file does not name: 29 reactions and 31 genes.
The model file names no subsystems; reactions are grouped by the subsystem or pathway that their identifiers have in BiGG, VMH, KEGG or MetaCyc, so a group may be only a fragment of its pathway.

- FAD + L-Proline ⇌ FADH2 + 1-Pyrroline-5-carboxylate in the cytosol. Proline dehydrogenase (EC 1.5.99.8), encoded by 617.
- NADP + L-Proline ⇌ NADPH + 2 H+ + 1-Pyrroline-5-carboxylate in the cytosol. L-Proline:NADP+ 5-oxidoreductase (EC 1.5.1.2), encoded by 2959.
- NAD + L-Proline ⇌ NADH + 2 H+ + 1-Pyrroline-5-carboxylate in the cytosol. L-Proline:NAD+ 5-oxidoreductase (EC 1.5.1.2), encoded by 2959.
- H2O + 4-Guanidinobutanamide → NH3 + 4-Guanidinobutanoate in the cytosol. 4-Guanidinobutanamide amidohydrolase (EC 3.5.1.4), encoded by 3639.
- L-Arginine + H+ → CO2 + Agmatine in the cytosol. L-arginine carboxy-lyase (agmatine-forming) (EC 4.1.1.19), encoded by 3784.
- H2O + Agmatine → NH3 + N-Carbamoylputrescine in the cytosol. Agmatine iminohydrolase (EC 3.5.3.12), encoded by 3638.
- H2O + 2 H+ + N-Carbamoylputrescine → CO2 + NH3 + Putrescine in the cytosol. N-Carbamoylputrescine amidohydrolase (EC 3.5.1.53), encoded by 3639.
- NADPH + H+ + Putrescine + L-Aspartate4-semialdehyde ⇌ H2O + NADP + (2S)-2-amino-5-[(3-aminopropyl)amino]pentanoate in the cytosol. carboxyspermidine:NADP+ oxidoreductase (EC 1.5.1.-, 1.5.1.43), encoded by 3004.
- H+ + (2S)-2-amino-5-[(3-aminopropyl)amino]pentanoate → CO2 + Spermidine in the cytosol. carboxyspermidine carboxy-lyase (spermidine-forming) (EC 4.1.1.-, 4.1.1.96), encoded by 3005.
- 2-Oxoglutarate + Putrescine ⇌ L-Glutamate + 4-Aminobutanal in the cytosol. putrescine:2-oxoglutarate aminotransferase (EC 2.6.1.29, 2.6.1.82), no gene assigned.
- 2-Oxoglutarate + N2-Succinyl-L-ornithine ⇌ L-Glutamate + N-Succinyl-L-glutamate 5-semialdehyde in the cytosol. N2-succinyl-L-ornithine:2-oxoglutarate 5-aminotransferase (EC 2.6.1.13, 2.6.1.81), encoded by 421.
- ATP + L-Glutamate → ADP + L-Glutamyl 5-phosphate in the cytosol. ATP:L-glutamate 5-phosphotransferase (EC 2.7.2.11), encoded by 1806 or 3935.
- NADPH + H+ + L-Glutamyl 5-phosphate → NADP + Phosphate + L-Glutamate5-semialdehyde in the cytosol. L-glutamate-5-semialdehyde:NADP+ 5-oxidoreductase (phosphorylating) (EC 1.2.1.41), encoded by 1807.
- H2O + NAD + L-Glutamate5-semialdehyde → NADH + L-Glutamate + 2 H+ in the cytosol. L-Glutamate 5-semialdehyde:NAD+ oxidoreductase (EC 1.2.1.88, 1.5.1.12), encoded by 3658 or 617.
- Acetyl-CoA + L-Glutamate → CoA + H+ + N-Acetyl-L-glutamate in the cytosol. Acetyl-CoA:L-glutamate N-acetyltransferase (EC 2.3.1.1), encoded by 452 or 967 or 3042 or 2496 or 3904 or 2461 or 1352.
- ATP + N-Acetyl-L-glutamate ⇌ ADP + n-acetylglutamyl-phosphate in the cytosol. ATP:N-acetyl-L-glutamate 5-phosphotransferase (EC 2.7.2.8), encoded by 456.
- NADPH + H+ + n-acetylglutamyl-phosphate → NADP + Phosphate + 2-Acetamido-5-oxopentanoate in the cytosol. N-acetyl-L-glutamate-5-semialdehyde:NADP+ 5-oxidoreductase (phosphrylating) (EC 1.2.1.38), encoded by 457.
- H2O + N-Succinyl-L-glutamate ⇌ L-Glutamate + Succinate in the cytosol. N-succinyl-L-glutamate amidohydrolase (EC 3.5.1.96), encoded by 1475.
- 2-Oxoglutarate + Ornithine ⇌ L-Glutamate + L-Glutamate5-semialdehyde in the cytosol. L-Ornithine:2-oxo-acid aminotransferase (EC 2.6.1.13), no gene assigned.
- L-Glutamate5-semialdehyde → H2O + H+ + 1-Pyrroline-5-carboxylate in the cytosol. L-glutamate 5-semialdehyde dehydratase (spontaneous), no gene assigned.
- H2O + NAD + N-Succinyl-L-glutamate 5-semialdehyde → NADH + 2 H+ + N-Succinyl-L-glutamate in the cytosol. N-succinyl-L-glutamate 5-semialdehyde:NAD+ oxidoreductase (EC 1.2.1.-, 1.2.1.71), encoded by 419.
- H2O + NADP + 4-Aminobutanal → NADPH + 2 H+ + GABA in the cytosol. 4-Aminobutyraldehyde:NAD+ oxidoreductase (EC 1.2.1.3), encoded by 517 or 3212.
- H2O + NAD + 4-Aminobutanal → NADH + 2 H+ + GABA in the cytosol. 4-aminobutanal:NAD+ 1-oxidoreductase (EC 1.2.1.-, 1.2.1.19, 1.2.1.3), encoded by 517 or 3212.
- L-Arginine + Succinyl-CoA → CoA + H+ + N2-Succinyl-L-arginine in the cytosol. succinyl-CoA:L-arginine N2-succinyltransferase (EC 2.3.1.109), encoded by 2414 or 420.
- 2 H2O + 2 H+ + N2-Succinyl-L-arginine → CO2 + 2 NH3 + N2-Succinyl-L-ornithine in the cytosol. N2-succinyl-L-arginine iminohydrolase (decarboxylating) (EC 2.6.1.69, 3.5.3.23), encoded by 1636.
- H2O + 3 H+ + Allophanate → 2 CO2 + 2 NH3 in the cytosol. Urea-1-carboxylate amidohydrolase (EC 3.5.1.54), encoded by 2213 and 2212.
- Ornithine + Carbamoylphosphate → Phosphate + H+ + Citrulline in the cytosol. Carbamoyl-phosphate:L-ornithine carbamoyltransferase (EC 2.1.3.3), encoded by 455.
- H2O + O2 + gamma-L-Glutamylputrescine → NH3 + H2O2 + gamma-glutamyl-gamma-butyraldehyde in the cytosol. rxn05124 (EC 1.4.3.-, 1.4.3.M3), no gene assigned.
- Ornithine + H+ → CO2 + Putrescine in the cytosol. L-ornithine carboxy-lyase (putrescine-forming) (EC 4.1.1.17), no gene assigned.

Subsystem: Arginine and proline metabolism